# De Novo Triacylglycerol Biosynthesis TG(20:0/20:4(8Z,11Z,14Z,17Z)/22:4(7Z,10Z,13Z,16Z)) (SMP0067526, PW068536)

Organism: Mus musculus
Category: Metabolic

## Summary
A triglyceride (TG, triacylglycerol, TAG, or triacylglyceride) is an ester derived from glycerol and three fatty acids. Triglycerides are the main constituents of body fat in humans and other animals, as well as vegetable fat. They are also present in the blood to enable the bidirectional transference of adipose fat and blood glucose from the liver, and are a major component of human skin oils (Wikipedia). De novo biosynthesis of triglycerides is also known as the phosphatidic acid pathway, and it is mainly associated with the liver and adipose tissue. All membrane-localized enzymes are coloured dark green in the image. First, dihydroxyacetone phosphate (or glycerone phosphate) from glycolysis is used by the cytosolic enzyme glycerol-3-phosphate dehydrogenase [NAD(+)] to synthesize sn-glycerol 3-phosphate. Second, the mitochondrial outer membrane enzyme glycerol-3-phosphate acyltransferase esterifies an acyl-group to the sn-1 position of sn-glycerol 3-phosphate to form 1-acyl-sn-glycerol 3-phosphate (lysophosphatidic acid or LPA). The next three steps are localized to the endoplasmic reticulum membrane. The enzyme 1-acyl-sn-glycerol-3-phosphate acyltransferase converts LPA into phosphatidic acid (1,2-diacyl-sn-glycerol 3-phosphate) by esterifying an acyl-group to the sn-2 position of the glycerol backbone. Next, magnesium-dependent phosphatidate phosphatase catalyzes the conversion of phosphatidic acid into diacylglycerol. Last, the enzyme diacylglycerol O-acyltransferase synthesizes triacylglycerol from diacylglycerol and a fatty acyl-CoA.

## Reactions
1. NADH + Dihydroxyacetone phosphate + Hydrogen Ion => NAD + Glycerol 3-phosphate; enzyme: Glycerol-3-phosphate dehydrogenase [NAD(+)], cytoplasmic (Gpd1)
2. Eicosanoyl-CoA + Glycerol 3-phosphate => Coenzyme A + LPA(20:0/0:0); enzyme: Glycerol-3-phosphate acyltransferase 1, mitochondrial (Gpam)
3. Transport: LPA(20:0/0:0) [Mitochondrial Outer Membrane] => LPA(20:0/0:0) [Endoplasmic Reticulum Membrane]
4. LPA(20:0/0:0) + Eicosatetraenoyl-CoA => Coenzyme A + PA(20:0/20:4(8Z,11Z,14Z,17Z)); enzyme: 1-acyl-sn-glycerol-3-phosphate acyltransferase beta (Agpat2)
5. PA(20:0/20:4(8Z,11Z,14Z,17Z)) + Water => DG(20:0/20:4(8Z,11Z,14Z,17Z)/0:0) + Phosphate; enzyme: Phosphatidate phosphatase LPIN1 (Lpin1)
6. DG(20:0/20:4(8Z,11Z,14Z,17Z)/0:0) + Adrenoyl-CoA => Coenzyme A + TG(20:0/20:4(8Z,11Z,14Z,17Z)/22:4(7Z,10Z,13Z,16Z)); enzyme: Diacylglycerol O-acyltransferase 1 (Dgat1)

## Linked pathways
Glycolysis via Dihydroxyacetone phosphate

## Proteins
Diacylglycerol O-acyltransferase 1 (Dgat1, Q9Z2A7); Glycerol-3-phosphate acyltransferase 1, mitochondrial (Gpam, Q61586); Phosphatidate phosphatase LPIN1 (Lpin1, Q91ZP3); 1-acyl-sn-glycerol-3-phosphate acyltransferase beta (Agpat2, Q8K3K7); Glycerol-3-phosphate dehydrogenase [NAD(+)], cytoplasmic (Gpd1, P13707)

## Metabolites
Adrenoyl-CoA; Coenzyme A; DG(20:0/20:4(8Z,11Z,14Z,17Z)/0:0); Dihydroxyacetone phosphate; Eicosanoyl-CoA; Eicosatetraenoyl-CoA; Glycerol 3-phosphate; Hydrogen Ion; LPA(20:0/0:0); NAD; NADH; PA(20:0/20:4(8Z,11Z,14Z,17Z)); Phosphate; TG(20:0/20:4(8Z,11Z,14Z,17Z)/22:4(7Z,10Z,13Z,16Z)); Water